Lactobacillus sp. HMSC24D01 (Tjmoutinho/Lactobacillus): Citrate cycle (TCA cycle)
Organism: Lactobacillus sp. HMSC24D01
3 reactions and 3 genes.
The model file names no subsystems; reactions are grouped by the subsystem or pathway that their identifiers have in BiGG, VMH, KEGG or MetaCyc, so a group may be only a fragment of its pathway.

- L-Malate ⇌ H2O + Fumarate in the cytosol. (S)-malate hydro-lyase (fumarate-forming) (EC 4.2.1.2), encoded by 1581062_._3_._peg_._1396.
- NADP + Isocitrate ⇌ NADPH + H+ + Oxalosuccinate in the cytosol. Isocitrate:NADP+ oxidoreductase (decarboxylating) (EC 1.1.1.42), encoded by 1581062_._3_._peg_._1235 or 1581062_._3_._peg_._1236.
- H+ + Oxalosuccinate → CO2 + 2-Oxoglutarate in the cytosol. oxalosuccinate carboxy-lyase (2-oxoglutarate-forming) (EC 1.1.1.42, 4.1.1.-), encoded by 1581062_._3_._peg_._1235 or 1581062_._3_._peg_._1236.